Escherichia coli str. K-12 substr. MG1655 (brsynth/rpExtractSink): metacyc:anaerobic energy metabolism (invertebrates, mitochondrial)
Organism: Escherichia coli K-12
7 reactions and 11 genes.
The model file names no subsystems; reactions are grouped by the subsystem or pathway that their identifiers have in BiGG, VMH, KEGG or MetaCyc, so a group may be only a fragment of its pathway.

- succinate + propanoyl-CoA => propanoate + succinyl-CoA in the cytoplasm. R7E177A0B, encoded by SCPC_ECOLI.
- CoA + succinate + ATP <=> ADP + phosphate + succinyl-CoA in the cytoplasm. RA3DDFF9E (EC 6.2.1.5), encoded by SUCC_ECOLI and SUCD_ECOLI.
- succinyl-CoA => (R)-methylmalonyl-CoA in the cytoplasm. RD0011019 (EC 5.4.99.2), encoded by SCPA_ECOLI.
- (R)-methylmalonyl-CoA <=> (S)-methylmalonyl-CoA in the cytoplasm. REA0C78B9 (EC 5.1.99.1), no gene assigned.
- H2O + fumarate <=> (S)-malate in the cytoplasm. RED78552D (EC 4.2.1.2), encoded by FUMA_ECOLI or FUMB_ECOLI or FUMC_ECOLI.
- NAD(+) + (S)-malate => NADH + CO2 + pyruvate in the cytoplasm. R841CD691 (EC 1.1.1.38, 1.1.1.39), encoded by MAO1_ECOLI.
- CoA + pyruvate + NAD(+) => NADH + CO2 + acetyl-CoA in the cytoplasm. RE3ABD960 (EC 1.2.1.51, 1.2.4.1, 1.8.1.4, 2.3.1.12), encoded by DLDH_ECOLI and ODP1_ECOLI and ODP2_ECOLI.

Genes: SCPC_ECOLI, MAO1_ECOLI, SUCC_ECOLI, SUCD_ECOLI, SCPA_ECOLI, DLDH_ECOLI, ODP1_ECOLI, ODP2_ECOLI, FUMA_ECOLI, FUMB_ECOLI, FUMC_ECOLI